Urea cycle in Staphylococcus hominis subsp hominis C80
Subsystem of AGORA2 Staphylococcus hominis subsp hominis C80, a genome-scale metabolic model of Staphylococcus hominis subsp hominis C80, version 2.01. It holds 5 reactions and 5 genes.

- N(2)-acetyl-L-ornithine + H2O ⇌ Acetate + Ornithine in the cytosol. Acetylornithine deacetylase, reversible (EC 3.5.1.14, 3.5.1.16), encoded by 435837.3.1887_16.peg. MetaNetX MNXR30607.
- L-citrulline + H2O + 2 H+ ⇌ CO2 + Ammonium + Ornithine in the cytosol. L Citrulline N5 carbamoyldihydrolase, encoded by g.1455.peg.2025 or g.1455.peg.1855. MetaNetX MNXR93673.
- Carbamoyl phosphate + Ornithine ⇌ L-citrulline + H+ + phosphate in the cytosol. ornithine carbamoyltransferase (EC 2.1.3.3), encoded by 435837.3.252_21.peg. MetaNetX MNXR51003.
- H+ + Ornithine → CO2 + Putrescine in the cytosol. Ornithine Decarboxylase (EC 4.1.1.17), encoded by g.1455.peg.664. Rhea 22967; KEGG R00670; MetaNetX MNXR102209.
- L-Glutamate 5-semialdehyde → 1-Pyrroline-5-carboxylate + H2O + H+ in the cytosol. L-Glutamate 5-Semialdehyde Dehydratase (Spontaneous), no gene assigned. Rhea 28237; KEGG R03314; MetaNetX MNXR99897.

Genes: 435837.3.1887_16.peg, g.1455.peg.2025, g.1455.peg.1855, 435837.3.252_21.peg, g.1455.peg.664